Fatty acid elongation in Lactobacillus helveticus DSM 20075 = CGMCC 1.1877
Subsystem of Lactobacillus helveticus DSM 20075 (Tjmoutinho/Lactobacillus), a genome-scale metabolic model of Lactobacillus helveticus DSM 20075 = CGMCC 1.1877. It holds 6 reactions and 1 gene.
The model file names no subsystems; reactions are grouped by the subsystem or pathway that their identifiers have in BiGG, VMH, KEGG or MetaCyc, so a group may be only a fragment of its pathway.

1. Hexanoyl-CoA:acetyl-CoA C-acyltransferase, EC 2.3.1.16
   Acetyl-CoA + Hexanoyl-CoA ⇌ CoA + 3-Oxooctanoyl-CoA  (cytosol)
   Genes: 585520_._4_._peg_._1171

2. Octanoyl-CoA:acetyl-CoA C-acyltransferase, EC 2.3.1.16
   Acetyl-CoA + Octanoyl-CoA ⇌ CoA + 3-Oxodecanoyl-CoA  (cytosol)
   Genes: 585520_._4_._peg_._1171

3. myristoyl-CoA:acetylCoA C-myristoyltransferase, EC 2.3.1.155, 2.3.1.16
   Acetyl-CoA + Myristoyl-CoA ⇌ CoA + 3-Oxopalmitoyl-CoA  (cytosol)
   Genes: 585520_._4_._peg_._1171

4. Decanoyl-CoA:acetyl-CoA C-acyltransferase, EC 2.3.1.16
   Acetyl-CoA + Decanoyl-CoA ⇌ CoA + 3-Oxododecanoyl-CoA  (cytosol)
   Genes: 585520_._4_._peg_._1171

5. butanoyl-CoA:acetyl-CoA C-butanoyltransferase, EC 2.3.1.16, 2.3.1.9
   Acetyl-CoA + Butyryl-CoA ⇌ CoA + 3-Oxohexanoyl-CoA  (cytosol)
   Genes: 585520_._4_._peg_._1171 or 585520_._4_._peg_._1171

6. Lauroyl-CoA:acetyl-CoA C-acyltransferase, EC 2.3.1.16
   Acetyl-CoA + Lauroyl-CoA ⇌ CoA + 3-Oxotetradecanoyl-CoA  (cytosol)
   Genes: 585520_._4_._peg_._1171